One subsystem of Path2Models BMID000000141713, a genome-scale metabolic model of Ureaplasma urealyticum serovar 10 (strain ATCC 33699 / Western): 3 reactions and 1 gene.
The model assigns no subsystems; reactions are grouped by the KEGG pathway of their KEGG reaction, so a group may be only a fragment of its pathway. Arrows are two-way because the pipeline did not curate directions.

reaction | equation | compartment | EC | gene rule | PMID
L-aspartate:ammonia ligase (AMP-forming) | H(+) + diphosphate(3-) + AMP + L-asparagine zwitterion ⇌ NH4(+) + ATP + L-aspartate(1-) | intracellular | 6.3.1.1, 6.3.5.4 | UUR10_0372 | -
L-Asparagine amidohydrolase | NH4(+) + L-aspartate(1-) ⇌ L-asparagine zwitterion + H2O | intracellular | 3.5.1.1, 3.5.1.38, 3.5.5.4 | UUR10_0372 | -
L-aspartate:L-glutamine amido-ligase (AMP-forming) | H2O + ATP + L-glutamine zwitterion + L-aspartate(1-) ⇌ H(+) + diphosphate(3-) + AMP + L-asparagine zwitterion + L-glutamate | intracellular | 6.3.5.4 | UUR10_0372 | -

Subsystem: Alanine, aspartate and glutamate metabolism